Methane metabolism in Saccharomyces cerevisiae (strain ATCC 204508 / S288c)
Subsystem of Path2Models BMID000000141353, a genome-scale metabolic model of Saccharomyces cerevisiae (strain ATCC 204508 / S288c). It holds 24 reactions and 71 genes.
The model assigns no subsystems; reactions are grouped by the KEGG pathway of their KEGG reaction, so a group may be only a fragment of its pathway. Arrows are two-way because the pipeline did not curate directions.

reaction | equation | compartment | EC | gene rule | PMID
MNXR2184_i: D-fructose-1,6-bisphosphate D-glyceraldehyde-3-phosphate-lyase (glycerone-phosphate-forming) | D-fructofuranose 1,6-bisphosphate(4-) ⇌ D-glyceraldehyde 3-phosphate + glycerone phosphate | intracellular | 4.1.2.13 | FBA1 [YKL060C] or MetaCyc_YKL060C_MONOMER | -
MNXR1537_i: ATP:glycerone phosphotransferase | H(+) + ADP + glycerone phosphate ⇌ ATP + glycerone | intracellular | 2.7.1.29 | DAK2 [YFL053W] or DAK1 [YML070W] or MetaCyc_YML070W_MONOMER or MetaCyc_YFL053W_MONOMER | -
MNXR39694_i: ATP:D-fructose-6-phosphate 1-phosphotransferase | H(+) + D-fructofuranose 1,6-bisphosphate(4-) + ADP ⇌ ATP + beta-D-fructofuranose 6-phosphate(2-) | intracellular | 2.7.1.11 | PFK1 [YGR240C] or PFK2 [YMR205C] or FBP1 [YLR377C] or MetaCyc_YGR240C_MONOMER or MetaCyc_YMR205C_MONOMER | -
MNXR39683_i: D-Fructose-1,6-bisphosphate 1-phosphohydrolase | H2O + D-fructofuranose 1,6-bisphosphate(4-) ⇌ beta-D-fructofuranose 6-phosphate(2-) + phosphate | intracellular | 3.1.3.11 | FBP1 [YLR377C] or PFK1 [YGR240C] or PFK2 [YMR205C] or MetaCyc_YLR377C_MONOMER | -
MNXR453_i: Acetate:CoA ligase (AMP-forming) | diphosphate(3-) + AMP + acetyl-CoA(4-) ⇌ CoA + acetate + ATP | intracellular | 6.2.1.1 | ACS1 [YAL054C] or ACS2 [YLR153C] or MetaCyc_YLR153C_MONOMER or MetaCyc_YAL054C_MONOMER | -
MNXR32268_i: 3-Phosphoserine:2-oxoglutarate aminotransferase | 2-oxoglutarate + O-phospho-L-serine ⇌ 3-phospho-hydroxypyruvate + L-glutamate | intracellular | 2.6.1.52 | SER1 [YOR184W] or MetaCyc_YOR184W_MONOMER | -
MNXR4184_i: 3-Phospho-D-glycerate:NAD+ 2-oxidoreductase | H(+) + NADH(2-) + 3-phospho-hydroxypyruvate ⇌ 3-phospho-D-glycerate + NAD(+) | intracellular | 1.1.1.95 | SER3 [YER081W] or SER33 [YIL074C] or MetaCyc_YIL074C_MONOMER or MetaCyc_YER081W_MONOMER | -
MNXR4195_i: 2-Phospho-D-glycerate 2,3-phosphomutase | 3-phospho-D-glycerate ⇌ 2-phospho-D-glycerate | intracellular | 5.4.2.1, 5.4.2.4 | GPM2 [YDL021W] or GPM1 [YKL152C] or SHB17 [YKR043C] or GPM3 [YOL056W] or YOR283W or MetaCyc_G3O_33467_MONOMER or MetaCyc_G3O_33769_MONOMER or MetaCyc_G3O_29450_MONOMER or MetaCyc_G3O_29661_MONOMER or MetaCyc_YKL152C_MONOMER | -
MNXR1898_i: 2-phospho-D-glycerate hydro-lyase (phosphoenolpyruvate-forming) | H2O + phosphoenolpyruvate ⇌ 2-phospho-D-glycerate | intracellular | 4.2.1.11 | ENO1 [YGR254W] or ENO2 [YHR174W] or ERR3 [YMR323W] or ERR1 [YOR393W] or ERR2 [YPL281C] or MetaCyc_YMR323W_MONOMER or MetaCyc_YPL281C_MONOMER or MetaCyc_YOR393W_MONOMER or MetaCyc_YHR174W_MONOMER or MetaCyc_YGR254W_MONOMER | -
MNXR3464_i: (S)-malate:NAD+ oxidoreductase | H(+) + NADH(2-) + oxaloacetate ⇌ NAD(+) + (S)-malate | intracellular | 1.1.1.299, 1.1.1.37, 1.1.1.38 | MDH3 [YDL078C] or MDH1 [YKL085W] or MDH2 [YOL126C] or MetaCyc_YDL078C_MONOMER or MetaCyc_YKL085W_MONOMER or MetaCyc_YOL126C_MONOMER | -
MNXR2200_i: Formate:NAD+ oxidoreductase | formate + NAD(+) ⇌ NADH(2-) + CO(2) | intracellular | 1.2.1.2 | FDH1 [YOR388C] or MetaCyc_YOR388C_MONOMER | -
MNXR56605_i: pyruvate:ferredoxin 2-oxidoreductase (CoA-acetylating) | H(+) + CO(2) + reduced ferredoxin + acetyl-CoA(4-) ⇌ CoA + oxidized ferredoxin + pyruvate | intracellular | 1.2.7.-, 1.2.7.1 | PDB1 [YBR221C] or PDA1 [YER178W] or LPD1 [YFL018C] or LAT1 [YNL071W] or IRC15 [YPL017C] | -
MNXR4414_i: ATP:pyruvate,water phosphotransferase | H2O + pyruvate + ATP ⇌ 2 H(+) + AMP + phosphoenolpyruvate + phosphate | intracellular | 2.7.9.2 | CDC19 [YAL038W] or PYK2 [YOR347C] | -
MNXR4381_i: phosphate:oxaloacetate carboxy-lyase (adding phosphate;phosphoenolpyruvate-forming) | H(+) + oxaloacetate + phosphate ⇌ CO(2) + H2O + phosphoenolpyruvate | intracellular | 4.1.1.31 | PCK1 [YKR097W] | -
MNXR2062_i: S-(hydroxymethyl)glutathione dehydrogenase | H(+) + NADH(2-) + S-formylglutathionate(1-) ⇌ S-(hydroxymethyl)glutathione(1-) + NAD(+) | intracellular | 1.-.-.-, 1.1.1.284 | SFA1 [YDL168W] | -
MNXR2064_i: S-(hydroxymethyl)glutathione synthase | formaldehyde + glutathione ⇌ S-(hydroxymethyl)glutathione(1-) | intracellular | 4.4.1.22 | - | -
MNXR640_i: methanol:NAD+ oxidoreductase | H(+) + NADH(2-) + formaldehyde ⇌ methanol + NAD(+) | intracellular | 1.1.1.244 | CTA1 [YDR256C] or CTT1 [YGR088W] | -
MNXR10335_i: Methanol:oxygen oxidereductase | hydrogen peroxide + formaldehyde ⇌ methanol + dioxygen | intracellular | 1.1.3.13 | CTA1 [YDR256C] or CTT1 [YGR088W] | -
MNXR14745_i: methanol:ferricytochrome-c oxidoreductase | 2 H(+) + 2 ferrocytochrome c + formaldehyde ⇌ methanol + 2 ferricytochrome c | intracellular | 1.1.2.7 | CTA1 [YDR256C] or CTT1 [YGR088W] | -
MNXR4486_i: O-phospho-L-serine phosphohydrolase | H2O + O-phospho-L-serine ⇌ L-serine + phosphate | intracellular | 3.1.3.2, 3.1.3.26, 3.1.3.3, 3.1.3.8 | SER2 [YGR208W] or MetaCyc_YGR208W_MONOMER | -
MNXR5465_i: L-Serine:glyoxylate aminotransferase | L-serine + glyoxylate ⇌ glycine + 3-hydroxypyruvate | intracellular | 2.6.1.45 | AGX1 [YFL030W] or SHM1 [YBR263W] or SHM2 [YLR058C] | -
MNXR2619_i: 5,10-Methylenetetrahydrofolate:glycine hydroxymethyltransferase | (6R)-5,10-methylenetetrahydrofolate + H2O + glycine ⇌ L-serine + (6S)-5,6,7,8-tetrahydrofolate | intracellular | 2.1.2.1 | SHM1 [YBR263W] or SHM2 [YLR058C] or GCV1 [YDR019C] or MetaCyc_YLR058C_MONOMER or MetaCyc_YBR263W_MONOMER | -
MNXR18595_i: 5,10-methylenetetrahydromethanopterin:glycine hydroxymethyltransferase | H2O + glycine + 5,10-methylenetetrahydromethanopterin(3-) ⇌ L-serine + 5,6,7,8-tetrahydromethanopterin(3-) | intracellular | 2.1.2.-, 2.1.2.1 | SHM1 [YBR263W] or SHM2 [YLR058C] | -
MNXR4826_i: S-Formylglutathione hydrolase | H2O + S-formylglutathionate(1-) ⇌ H(+) + formate + glutathione | intracellular | 3.1.2.12 | YJL068C or MetaCyc_YJL068C_MONOMER | -

Genes: FBA1, MetaCyc_YKL060C_MONOMER, ENO1, ENO2, ERR3, ERR1, ERR2, MetaCyc_YMR323W_MONOMER, MetaCyc_YPL281C_MONOMER, MetaCyc_YOR393W_MONOMER, MetaCyc_YHR174W_MONOMER, MetaCyc_YGR254W_MONOMER, GPM2, GPM1, SHB17, GPM3, YOR283W, MetaCyc_G3O_33467_MONOMER, MetaCyc_G3O_33769_MONOMER, MetaCyc_G3O_29450_MONOMER, MetaCyc_G3O_29661_MONOMER, MetaCyc_YKL152C_MONOMER, PFK1, PFK2, FBP1, MetaCyc_YGR240C_MONOMER, MetaCyc_YMR205C_MONOMER, MetaCyc_YLR377C_MONOMER, ACS1, ACS2, MetaCyc_YLR153C_MONOMER, MetaCyc_YAL054C_MONOMER, MDH3, MDH1, MDH2, MetaCyc_YDL078C_MONOMER, MetaCyc_YKL085W_MONOMER, MetaCyc_YOL126C_MONOMER, AGX1, SHM1, SHM2, SER3, SER33, MetaCyc_YIL074C_MONOMER, MetaCyc_YER081W_MONOMER, SER1, MetaCyc_YOR184W_MONOMER, SER2, MetaCyc_YGR208W_MONOMER, GCV1, MetaCyc_YLR058C_MONOMER, MetaCyc_YBR263W_MONOMER, DAK2, DAK1, MetaCyc_YML070W_MONOMER, MetaCyc_YFL053W_MONOMER, FDH1, MetaCyc_YOR388C_MONOMER, YJL068C, MetaCyc_YJL068C_MONOMER, SFA1, CTA1, CTT1, PDB1, PDA1, LPD1, LAT1, IRC15, PCK1, CDC19, PYK2